Cardiolipin Biosynthesis CL(i-14:0/18:2(9Z,11Z)/i-22:0/i-24:0) (SMP0242352, PW244104)

Organism: Homo sapiens
Category: Metabolite Pathway / Metabolic

Reactions among these elements
1. Dihydroxyacetone phosphate + NADH => Glycerol 3-phosphate + NAD; enzyme: Glycerol-3-phosphate dehydrogenase [NAD(+)], cytoplasmic (GPD1)
2. Isotetradecanoyl-CoA + Glycerol 3-phosphate => Coenzyme A + LysoPA(i-14:0/0:0); enzyme: Glycerol-3-phosphate acyltransferase (GPAM)

Proteins
Glycerol-3-phosphate dehydrogenase [NAD(+)], cytoplasmic (GPD1, P21695); 1-Acyl-sn-glycerol-3-phosphate acyltransferase epsilon (AGPAT5, Q9NUQ2); Phosphatidate cytidylyltransferase 2 (CDS2, O95674); CDP-diacylglycerol--glycerol-3-phosphate 3-phosphatidyltransferase, mitochondrial (PGS1, Q32NB8); Phosphatidylglycerophosphatase and protein-tyrosine phosphatase 1 (PTPMT1, Q8WUK0); Cardiolipin synthase (CRLS1, Q9UJA2); Glycerol-3-phosphate acyltransferase

Genes in the diagram
GPAM

Metabolites
(9Z,11Z)-Octadecadienoyl-CoA; CDP-DG(i-14:0/18:2(9Z,11Z)); CDP-DG(i-22:0/i-24:0); Coenzyme A; Cytidine monophosphate; Cytidine triphosphate; Dihydroxyacetone phosphate; Glycerol 3-phosphate; Hydrogen Ion; Isotetradecanoyl-CoA; LysoPA(i-14:0/0:0); NAD; NADH; PG(16:0/16:0); Phosphate; Pyrophosphate; Water

Summary
Cardiolipin (CL) is an important component of the inner mitochondrial membrane where it constitutes about 20% of the total lipid composition. It is essential for the optimal function of numerous enzymes that are involved in mitochondrial energy metabolism (Wikipedia). Cardiolipin biosynthesis occurs mainly in the mitochondria, but there also exists an alternative synthesis route for CDP-diacylglycerol that takes place in the endoplasmic reticulum. This second route may supplement this pathway. All membrane-localized enzymes are coloured dark green in the image. First, dihydroxyacetone phosphate (or glycerone phosphate) from glycolysis is used by the cytosolic enzyme glycerol-3-phosphate dehydrogenase [NAD(+)] to synthesize sn-glycerol 3-phosphate. Second, the mitochondrial outer membrane enzyme glycerol-3-phosphate acyltransferase esterifies an acyl-group to the sn-1 position of sn-glycerol 3-phosphate to form 1-acyl-sn-glycerol 3-phosphate (lysophosphatidic acid or LPA). Third, the enzyme 1-acyl-sn-glycerol-3-phosphate acyltransferase converts LPA into phosphatidic acid (PA or 1,2-diacyl-sn-glycerol 3-phosphate) by esterifying an acyl-group to the sn-2 position of the glycerol backbone. PA is then transferred to the inner mitochondrial membrane to continue cardiolipin synthesis. Fourth, magnesium-dependent phosphatidate cytidylyltransferase catalyzes the conversion of PA into CDP-diacylglycerol. Fifth, CDP-diacylglycerol--glycerol-3-phosphate 3-phosphatidyltransferase synthesizes phosphatidylglycerophosphate (PGP). Sixth, phosphatidylglycerophosphatase and protein-tyrosine phosphatase dephosphorylates PGP to form phosphatidylglycerol (PG). Last, cardiolipin synthase catalyzes the synthesis of cardiolipin by transferring a phosphatidyl group from a second CDP-diacylglycerol to PG. It requires a divalent metal cation cofactor.

References
PMID 16678169, PMID 21173190, PMID 22409430, PMID 18238778, PMID 16460752, PMID 24549054, PMID 7772607, PMID 14702039, PMID 17974005